Organism: Bos taurus
Category: Metabolite Pathway / Metabolic
Propagated by homology from SMP0021351

Description
A triglyceride (TG, triacylglycerol, TAG, or triacylglyceride) is an ester derived from glycerol and three fatty acids. Triglycerides are the main constituents of body fat in humans and other animals, as well as vegetable fat. They are also present in the blood to enable the bidirectional transference of adipose fat and blood glucose from the liver, and are a major component of human skin oils (Wikipedia). De novo biosynthesis of triglycerides is also known as the phosphatidic acid pathway, and it is mainly associated with the liver and adipose tissue. All membrane-localized enzymes are coloured dark green in the image. First, dihydroxyacetone phosphate (or glycerone phosphate) from glycolysis is used by the cytosolic enzyme glycerol-3-phosphate dehydrogenase [NAD(+)] to synthesize sn-glycerol 3-phosphate. Second, the mitochondrial outer membrane enzyme glycerol-3-phosphate acyltransferase esterifies an acyl-group to the sn-1 position of sn-glycerol 3-phosphate to form 1-acyl-sn-glycerol 3-phosphate (lysophosphatidic acid or LPA). The next three steps are localized to the endoplasmic reticulum membrane. The enzyme 1-acyl-sn-glycerol-3-phosphate acyltransferase converts LPA into phosphatidic acid (1,2-diacyl-sn-glycerol 3-phosphate) by esterifying an acyl-group to the sn-2 position of the glycerol backbone. Next, magnesium-dependent phosphatidate phosphatase catalyzes the conversion of phosphatidic acid into diacylglycerol. Last, the enzyme diacylglycerol O-acyltransferase synthesizes triacylglycerol from diacylglycerol and a fatty acyl-CoA.

Reactions
1. NADH + Dihydroxyacetone phosphate + Hydrogen Ion => NAD + Glycerol 3-phosphate; catalyst: Glycerol-3-phosphate dehydrogenase [NAD(+)], cytoplasmic (GPD1)
2. Palmitoleyl-CoA + Glycerol 3-phosphate => Coenzyme A + LPA(16:1(9Z)/0:0); catalyst: Dihydroxyacetone phosphate acyltransferase (GNPAT)
3. Transport: LPA(16:1(9Z)/0:0) [Mitochondrial Outer Membrane] => LPA(16:1(9Z)/0:0) [Endoplasmic Reticulum Membrane]
4. LPA(16:1(9Z)/0:0) + cis-Vaccenoyl-CoA => Coenzyme A + PA(16:1(9Z)/18:1(11Z)); catalyst: 1-acyl-sn-glycerol-3-phosphate acyltransferase alpha (AGPAT1)
5. PA(16:1(9Z)/18:1(11Z)) + Water => DG(16:1(9Z)/18:1(11Z)/0:0) + Phosphate; catalyst: Lipin 1 (LPIN1)
6. Docosahexaenoyl-CoA + DG(16:1(9Z)/18:1(11Z)/0:0) => Coenzyme A + TG(16:1(9Z)/18:1(11Z)/22:6(4Z,7Z,10Z,13Z,16Z,19Z)); catalyst: Diacylglycerol O-acyltransferase 1 (DGAT1)

Linked pathways
Glycolysis via Dihydroxyacetone phosphate

Proteins
Glycerol-3-phosphate dehydrogenase [NAD(+)], cytoplasmic (GPD1, Q5EA88); Dihydroxyacetone phosphate acyltransferase (GNPAT, A4IF87); Lipin 1 (LPIN1, E1BPE8); Diacylglycerol O-acyltransferase 1 (DGAT1, Q8MK44); 1-acyl-sn-glycerol-3-phosphate acyltransferase alpha (AGPAT1, Q95JH2)

Metabolites
Coenzyme A; DG(16:1(9Z)/18:1(11Z)/0:0); Dihydroxyacetone phosphate; Docosahexaenoyl-CoA; Glycerol 3-phosphate; Hydrogen Ion; LPA(16:1(9Z)/0:0); NAD; NADH; PA(16:1(9Z)/18:1(11Z)); Palmitoleyl-CoA; Phosphate; TG(16:1(9Z)/18:1(11Z)/22:6(4Z,7Z,10Z,13Z,16Z,19Z)); Water; cis-Vaccenoyl-CoA

References
PMID 8944226, PMID 16305752, PMID 11860120, PMID 19393038, PMID 11827942, PMID 12077321

Pathway: De Novo Triacylglycerol Biosynthesis TG(16:1(9Z)/18:1(11Z)/22:6(4Z,7Z,10Z,13Z,16Z,19Z)) (SMP0074291, PW075307)